Gut microbiome atlas model msp_1412: Amino sugar and nucleotide sugar metabolism
Organism: Prevotella disiens (metagenomic species pangenome msp_1412)
11 reactions.
The model file names no subsystems; reactions are grouped by the subsystem or pathway that their identifiers have in BiGG, VMH, KEGG or MetaCyc, so a group may be only a fragment of its pathway.

1. CTP:N-acylneuraminate cytidylyltransferase (rxn00827), EC 2.7.7.43
   CTP + Neu5Ac → PPi + CMP-N-acetylneuraminate  (cytosol)

2. D-Glucosamine 1-phosphate 1,6-phosphomutase (rxn01485), EC 5.4.2.10, 5.4.2.2
   D-Glucosamine1-phosphate ⇌ D-Glucosamine phosphate  (cytosol)

3. CTP:N-acylneuraminate cytidylyltransferase (rxn02943), EC 2.7.7.43
   CTP + NeuNGc → PPi + CMP-NeuNGc  (cytosol)

4. Acetyl-CoA:D-glucosamine-1-phosphate N-acetyltransferase (rxn03638), EC 2.3.1.157, 2.3.1.4
   Acetyl-CoA + D-Glucosamine1-phosphate → CoA + H+ + N-Acetyl-D-glucosamine1-phosphate  (cytosol)

5. UTP:N-acetyl-alpha-D-glucosamine-1-phosphate uridylyltransferase (rxn00293), EC 2.7.7.23
   UTP + N-Acetyl-D-glucosamine1-phosphate ⇌ PPi + UDP-N-acetylglucosamine  (cytosol)

6. UDP-N-acetyl-D-glucosamine 2-epimerase (rxn00297), EC 5.1.3.14
   UDP-N-acetylglucosamine ⇌ UDP-N-acetyl-D-mannosamine  (cytosol)

7. rxn01953, EC 3.1.4.-, 5.1.3.14
   H2O + UDP-N-acetyl-D-mannosamine → UDP + N-Acetyl-D-mannosamine  (cytosol)

8. Phosphoenolpyruvate:UDP-N-acetyl-D-glucosamine (rxn00461), EC 2.5.1.7
   UDP-N-acetylglucosamine + Phosphoenolpyruvate ⇌ Phosphate + H+ + UDP-N-acetylglucosamine enolpyruvate  (cytosol)

9. UDP-N-acetylmuramate:NADP+ oxidoreductase (rxn02284), EC 1.1.1.158
   NADH + H+ + UDP-N-acetylglucosamine enolpyruvate → NAD + UDP-MurNAc  (cytosol)

10. UDP-N-acetylmuramate:NADP+ oxidoreductase (rxn02285), EC 1.1.1.158
   NADPH + H+ + UDP-N-acetylglucosamine enolpyruvate → NADP + UDP-MurNAc  (cytosol)

11. rxn07476, EC 2.7.8.-
   Undecaprenylphosphate + UDP-L-Ara4FN ⇌ UDP + Undecaprenyl phosphate alpha-L-Ara4FN  (cytosol)